m9-EX_glc_e7.44-imipenem_7minContext_Model (extrevaro/e-merlin): Murein Biosynthesis
Organism: Pseudomonas putida KT2440
12 reactions and 11 genes.
The model file names no subsystems; reactions are grouped by the subsystem or pathway that their identifiers have in BiGG, VMH, KEGG or MetaCyc, so a group may be only a fragment of its pathway.

reaction | equation | compartment | EC | gene rule | PMID
MDDCP5pp: Murein D,D-carboxypeptidase (murein5p3p) (periplasm) | H2O + Two linked disacharide pentapeptide and tripeptide murein units (uncrosslinked, middle of chain) => D-Alanine + Two linked disacharide tetrapeptide and tripeptide murein units (uncrosslinked, middle of chain) | periplasm | 3.4.16.4 | PP_2098 or PP_4803 | -
MPTG: Murein polymerizing transglycosylase | 2 Undecaprenyl-diphospho-N-acetylmuramoyl-(N-acetylglucosamine)-L-ala-D-glu-meso-2,6-diaminopimeloyl-D-ala-D-ala [cytosol] => 2 H+ [cytosol] + Two linked disacharide pentapeptide murein units (uncrosslinked, middle of chain) [periplasm] + 2 Undecaprenyl diphosphate [cytosol] | several | - | (PP_0572 and PP_0601 and PP_1336) or (PP_0601 and PP_1336 and PP_4683) or (PP_0601 and PP_1336 and PP_5084) or (PP_0601 and PP_1336 and PP_5107) | -
MCTP1App: Murein crosslinking transpeptidase 1A:(A2pm->D-ala) (periplasm) | Two linked disacharide pentapeptide murein units (uncrosslinked, middle of chain) => D-Alanine + Two disacharide linked murein units, pentapeptide crosslinked tetrapeptide (A2pm->D-ala) (middle of chain) | periplasm | - | PP_1331 or PP_3741 or PP_4683 or PP_4807 or PP_5084 | -
MDDCP1pp: Murein D,D-carboxypeptidase (murein5px4p) (periplasm) | H2O + Two disacharide linked murein units, pentapeptide crosslinked tetrapeptide (A2pm->D-ala) (middle of chain) => D-Alanine + Two disacharide linked murein units, tetrapeptide corsslinked tetrapeptide (A2pm->D-ala) (middle of chain) | periplasm | 3.4.16.4 | PP_2098 or PP_4803 | -
MLDCP1App: Murein L,D-carboxypeptidase (murein5px4p) (periplasm) | H2O + Two disacharide linked murein units, pentapeptide crosslinked tetrapeptide (A2pm->D-ala) (middle of chain) => D-Alanyl-D-alanine + Two disacharide linked murein units, tripeptide crosslinked tetrapeptide (A2pm->D-ala) (middle of chain) | periplasm | 3.4.17.13 | - | -
MCTP1Bpp: Murein crosslinking transpeptidase 1B:(A2pm->A2pm) (periplasm) | Two linked disacharide pentapeptide murein units (uncrosslinked, middle of chain) => D-Alanyl-D-alanine + Two disacharide linked murein units, pentapeptide corsslinked tripeptide (A2pm->A2pm) (middle of chain) | periplasm | - | PP_4683 or PP_5084 | -
MLDCP3App: Murein L,D-carboxypeptidase (murein5px3p) (periplasm) | H2O + Two disacharide linked murein units, pentapeptide corsslinked tripeptide (A2pm->A2pm) (middle of chain) => D-Alanyl-D-alanine + Two disacharide linked murein units, tripeptide crosslinked tripeptide (A2pm->A2pm) (middle of chain) | periplasm | 3.4.17.13 | - | -
MDDCP3pp: Murein D,D-carboxypeptidase (murein5p5p) (periplasm) | H2O + Two linked disacharide pentapeptide murein units (uncrosslinked, middle of chain) => D-Alanine + Two linked disacharide pentapeptide and tetrapeptide murein units (uncrosslinked, middle of chain) | periplasm | 3.4.16.4 | PP_2098 or PP_4803 | -
MDDCP4pp: Murein D,D-carboxypeptidase (murein5p4p) (periplasm) | H2O + Two linked disacharide pentapeptide and tetrapeptide murein units (uncrosslinked, middle of chain) => D-Alanine + Two linked disacharide tetrapeptide murein units (uncrosslinked, middle of chain) | periplasm | 3.4.16.4 | PP_2098 or PP_4803 | -
MPTG2: Murein polymerizing transglycosylase 2 (three linked units) | Two linked disacharide pentapeptide murein units (uncrosslinked, middle of chain) [periplasm] + Undecaprenyl-diphospho-N-acetylmuramoyl-(N-acetylglucosamine)-L-ala-D-glu-meso-2,6-diaminopimeloyl-D-ala-D-ala [cytosol] => H+ [cytosol] + Three linked disacharide pentapeptide murein units (uncrosslinked, middle of chain) [periplasm] + Undecaprenyl diphosphate [cytosol] | several | - | (PP_0572 and PP_0601 and PP_1336) or (PP_0601 and PP_1336 and PP_4683) or (PP_0601 and PP_1336 and PP_5084) or (PP_0601 and PP_1336 and PP_5107) | -
MCTP2App: Murein crosslinking transpeptidase 1A:(A2pm->D-ala) (periplasm) | Three linked disacharide pentapeptide murein units (uncrosslinked, middle of chain) => 2 D-Alanine + Three disacharide linked murein units (pentapeptide crosslinked tetrapeptide (A2pm->D-ala) tetrapeptide corsslinked tetrapeptide (A2pm->D-ala)) (middle of chain) | periplasm | - | PP_1331 or PP_3741 or PP_4683 or PP_5084 | -
MDDCP2pp: Murein D,D-carboxypeptidase (murein5px4px4p) (periplasm) | H2O + Three disacharide linked murein units (pentapeptide crosslinked tetrapeptide (A2pm->D-ala) tetrapeptide corsslinked tetrapeptide (A2pm->D-ala)) (middle of chain) => D-Alanine + Three disacharide linked murein units (tetrapeptide crosslinked tetrapeptide (A2pm->D-ala) & tetrapeptide corsslinked tetrapeptide (A2pm->D-ala)) (middle of chain) | periplasm | 3.4.16.4 | PP_2098 or PP_4803 | -